# Biosynthesis of cofactors - Methanocaldococcus fervens
KEGG pathway mfe01240
Organism: Methanocaldococcus fervens (Prokaryotes > Archaea > Methanobacteriota > Methanocaldococcus)
Genes are placed on KEGG's reference pathway by orthology. The organism may not use every step.
Class: Pathway map

## Cobalamin biosynthesis, anaerobic, uroporphyrinogen III => sirohydrochlorin => cobyrinate a,c-diamide (module M00924, complete in this genome)
Step 1: Uroporphyrinogen III => Precorrin 2. 2 S-Adenosyl-L-methionine + Uroporphyrinogen III <=> 2 S-Adenosyl-L-homocysteine + Precorrin 2 (R03194, EC 2.1.1.107). Catalysed by uroporphyrin-III C-methyltransferase: Mefer_0849.
Step 2: Precorrin 2 => Sirohydrochlorin. Precorrin 2 + NAD+ <=> Sirohydrochlorin + NADH + H+ (R03947, EC 1.3.1.76). Catalysed by precorrin-2 dehydrogenase: Mefer_0978.
Step 3: Sirohydrochlorin => Cobalt-sirohydrochlorin. Sirohydrochlorin + Cobalt ion <=> Cobalt-sirohydrochlorin + 2 H+ (R05807, EC 4.99.1.3). Catalysed by sirohydrochlorin cobalto/nickelchelatase: Mefer_0855.
Step 4: Cobalt-sirohydrochlorin => Cobalt-factor III. Cobalt-sirohydrochlorin + S-Adenosyl-L-methionine <=> Cobalt-factor III + S-Adenosyl-L-homocysteine (R05808, EC 2.1.1.151). Catalysed by precorrin-2/cobalt-factor-2 C20-methyltransferase: Mefer_1034.
Step 5: Cobalt-factor III => Cobalt-precorrin 4. S-Adenosyl-L-methionine + Cobalt-factor III + Reduced acceptor <=> S-Adenosyl-L-homocysteine + Cobalt-precorrin 4 + Acceptor (R11580, EC 2.1.1.272). Catalysed by precorrin-3B C17-methyltransferase / cobalt-factor III methyltransferase: Mefer_1178.
Step 6: Cobalt-precorrin 4 => Cobalt-precorrin 5A. Cobalt-precorrin 4 + S-Adenosyl-L-methionine <=> Cobalt-precorrin 5A + S-Adenosyl-L-homocysteine (R05810, EC 2.1.1.271). Catalysed by precorrin-4/cobalt-precorrin-4 C11-methyltransferase: Mefer_1523.
Step 7: Cobalt-precorrin 5A => Cobalt-precorrin 5B. Cobalt-precorrin 5A + H2O <=> Cobalt-precorrin 5B + Acetaldehyde (R07772, EC 3.7.1.12). Catalysed by cobalt-precorrin 5A hydrolase: Mefer_0812.
Step 8: Cobalt-precorrin 5B => Cobalt-precorrin 6. Cobalt-precorrin 5B + S-Adenosyl-L-methionine <=> Cobalt-precorrin 6 + S-Adenosyl-L-homocysteine (R07773, EC 2.1.1.195). Catalysed by cobalt-precorrin-5B (C1)-methyltransferase: Mefer_1249.
Step 9: Cobalt-precorrin 6 => Cobalt-dihydro-precorrin 6. Cobalt-precorrin 6 + NADH + H+ <=> Cobalt-dihydro-precorrin 6 + NAD+ (R05812, EC 1.3.1.106). Catalysed by precorrin-6A/cobalt-precorrin-6A reductase: Mefer_0798.
Step 10: Cobalt-dihydro-precorrin 6 => Cobalt-precorrin 7. Cobalt-dihydro-precorrin 6 + S-Adenosyl-L-methionine <=> Cobalt-precorrin 7 + S-Adenosyl-L-homocysteine + CO2 (R07774, EC 2.1.1.196). Catalysed by cobalt-precorrin-6B (C15)-methyltransferase: Mefer_0878.
Step 11: Cobalt-precorrin 7 => Cobalt-precorrin 8. Cobalt-precorrin 7 + S-Adenosyl-L-methionine <=> Cobalt-precorrin 8 + S-Adenosyl-L-homocysteine (R07775, EC 2.1.1.289). Catalysed by cobalt-precorrin-7 (C5)-methyltransferase: Mefer_0587.
Step 12: Cobalt-precorrin 8 <=> Cobyrinate (R05814, EC 5.4.99.60). Catalysed by precorrin-8X/cobalt-precorrin-8 methylmutase: Mefer_0764.
Step 13: Cobyrinate => Cob(II)yrinate a,c diamide. Cobyrinate + 2 L-Glutamine + 2 ATP + 2 H2O <=> Cob(II)yrinate a,c diamide + 2 L-Glutamate + 2 ADP + 2 Orthophosphate (R05815, EC 6.3.5.11). Catalysed by cobyrinic acid a,c-diamide synthase: Mefer_0145.

## 2-Oxocarboxylic acid chain extension, 2-oxoglutarate => 2-oxoadipate => 2-oxopimelate => 2-oxosuberate (module M00608, complete in this genome)
Step 1: 2-Oxoglutarate + Acetyl-CoA => (R)-2-Hydroxybutane-1,2,4-tricarboxylate. Acetyl-CoA + H2O + 2-Oxoglutarate <=> (R)-2-Hydroxybutane-1,2,4-tricarboxylate + CoA (R00271, EC 2.3.3.14). Catalysed by methanogen homocitrate synthase: Mefer_0710.
Step 2: (R)-2-Hydroxybutane-1,2,4-tricarboxylate => (Z)-But-1-ene-1,2,4-tricarboxylate. (R)-2-Hydroxybutane-1,2,4-tricarboxylate <=> (Z)-But-1-ene-1,2,4-tricarboxylate + H2O (R03444, EC 4.2.1.114). Catalysed by methanogen homoaconitase large subunit: Mefer_1231; methanogen homoaconitase small subunit: Mefer_0048.
Step 3: (Z)-But-1-ene-1,2,4-tricarboxylate => Homoisocitrate. Homoisocitrate <=> (Z)-But-1-ene-1,2,4-tricarboxylate + H2O (R04371, EC 4.2.1.114). Catalysed by methanogen homoaconitase large subunit: Mefer_1231; methanogen homoaconitase small subunit: Mefer_0048.
  Alternative to steps 2-3: (R)-2-Hydroxybutane-1,2,4-tricarboxylate <=> Homoisocitrate (R09720, EC 4.2.1.114). Catalysed by methanogen homoaconitase large subunit: Mefer_1231; methanogen homoaconitase small subunit: Mefer_0048.
Step 4: Homoisocitrate => 2-Oxoadipate. Homoisocitrate + NAD+ <=> 2-Oxoadipate + CO2 + NADH + H+ (R01934, EC 1.1.1.87). Catalysed by methanogen homoisocitrate dehydrogenase: Mefer_0957.
Step 5: 2-Oxoadipate + Acetyl-CoA => (R)-(Homo)2-citrate. 2-Oxoadipate + Acetyl-CoA + H2O <=> (R)-(Homo)2-citrate + CoA (R08331, EC 2.3.3.-). Catalysed by methanogen homocitrate synthase: Mefer_0710.
Step 6: (R)-(Homo)2-citrate => cis-(Homo)2-aconitate. (R)-(Homo)2-citrate <=> cis-(Homo)2-aconitate + H2O (R10392, EC 4.2.1.114). Catalysed by methanogen homoaconitase large subunit: Mefer_1231; methanogen homoaconitase small subunit: Mefer_0048.
Step 7: cis-(Homo)2-aconitate => (-)-threo-Iso(homo)2-citrate. cis-(Homo)2-aconitate + H2O <=> (-)-threo-Iso(homo)2-citrate (R10393, EC 4.2.1.114). Catalysed by methanogen homoaconitase large subunit: Mefer_1231; methanogen homoaconitase small subunit: Mefer_0048.
  Alternative to steps 6-7: (R)-(Homo)2-citrate <=> (-)-threo-Iso(homo)2-citrate (R10391, EC 4.2.1.114). Catalysed by methanogen homoaconitase large subunit: Mefer_1231; methanogen homoaconitase small subunit: Mefer_0048.
Step 8: (-)-threo-Iso(homo)2-citrate => 2-Oxopimelate. (-)-threo-Iso(homo)2-citrate + NAD+ <=> 2-Oxopimelate + CO2 + NADH + H+ (R08214, EC 1.1.1.-). Catalysed by methanogen homoisocitrate dehydrogenase: Mefer_0957.
Step 9: 2-Oxopimelate + Acetyl-CoA => (R)-(Homo)3-citrate. 2-Oxopimelate + Acetyl-CoA + H2O <=> (R)-(Homo)3-citrate + CoA (R08332, EC 2.3.3.-). Catalysed by methanogen homocitrate synthase: Mefer_0710.
Step 10: (R)-(Homo)3-citrate => cis-(Homo)3-aconitate. (R)-(Homo)3-citrate <=> cis-(Homo)3-aconitate + H2O (R10395, EC 4.2.1.114). Catalysed by methanogen homoaconitase large subunit: Mefer_1231; methanogen homoaconitase small subunit: Mefer_0048.
Step 11: cis-(Homo)3-aconitate => (-)-threo-Iso(homo)3-citrate. cis-(Homo)3-aconitate + H2O <=> (-)-threo-Iso(homo)3-citrate (R10396, EC 4.2.1.114). Catalysed by methanogen homoaconitase large subunit: Mefer_1231; methanogen homoaconitase small subunit: Mefer_0048.
  Alternative to steps 10-11: (R)-(Homo)3-citrate <=> (-)-threo-Iso(homo)3-citrate (R10394, EC 4.2.1.114). Catalysed by methanogen homoaconitase large subunit: Mefer_1231; methanogen homoaconitase small subunit: Mefer_0048.
Step 12: (-)-threo-Iso(homo)3-citrate => 2-Oxosuberate. (-)-threo-Iso(homo)3-citrate + NAD+ <=> 2-Oxosuberate + CO2 + NADH + H+ (R08215, EC 1.1.1.-). Catalysed by methanogen homoisocitrate dehydrogenase: Mefer_0957.

## De novo pyrimidine biosynthesis, glutamine (+ PRPP) => UMP (module M00051, complete in this genome)
Step 1: L-Glutamine => Carbamoyl phosphate. 2 ATP + L-Glutamine + HCO3- + H2O <=> 2 ADP + Orthophosphate + L-Glutamate + Carbamoyl phosphate (R00575, EC 6.3.5.5). Catalysed by carbamoyl-phosphate synthase large subunit: Mefer_0005, Mefer_0006; carbamoyl-phosphate synthase small subunit: Mefer_0635.
Step 2: Carbamoyl phosphate => N-Carbamoyl-L-aspartate. Carbamoyl phosphate + L-Aspartate <=> Orthophosphate + N-Carbamoyl-L-aspartate (R01397, EC 2.1.3.2). Catalysed by aspartate carbamoyltransferase catalytic subunit: Mefer_0759; aspartate carbamoyltransferase regulatory subunit: Mefer_0081.
Step 3: N-Carbamoyl-L-aspartate => (S)-Dihydroorotate. (S)-Dihydroorotate + H2O <=> N-Carbamoyl-L-aspartate (R01993, EC 3.5.2.3). Catalysed by dihydroorotase: Mefer_1151.
Step 4: (S)-Dihydroorotate => Orotate. (S)-Dihydroorotate + NAD+ <=> Orotate + H+ + NADH (R01869, EC 1.3.1.14). Catalysed by dihydroorotate dehydrogenase electron transfer subunit: Mefer_1011; dihydroorotate dehydrogenase (NAD+) catalytic subunit: Mefer_0665.
Step 5: Orotate + 5-Phospho-alpha-D-ribose 1-diphosphate => Orotidine 5'-phosphate. Orotidine 5'-phosphate + Diphosphate <=> Orotate + 5-Phospho-alpha-D-ribose 1-diphosphate (R01870, EC 2.4.2.10). Catalysed by orotate phosphoribosyltransferase: Mefer_0307.
Step 6: Orotidine 5'-phosphate => UMP. Orotidine 5'-phosphate <=> UMP + CO2 (R00965, EC 4.1.1.23). Catalysed by orotidine-5'-phosphate decarboxylase: Mefer_0105.

## F420 biosynthesis, archaea (module M00378, complete in this genome)
Step 1: 5-Amino-6-(1-D-ribitylamino)uracil => 5-Amino-5-(4-hydroxybenzyl)-6-(D-ribitylimino)-5,6-dihydrouracil. 5-Amino-6-(1-D-ribitylamino)uracil + L-Tyrosine + S-Adenosyl-L-methionine <=> 5-Amino-5-(4-hydroxybenzyl)-6-(D-ribitylimino)-5,6-dihydrouracil + Iminoglycine + L-Methionine + 5'-Deoxyadenosine (R12161, EC 2.5.1.147). Catalysed by 5-amino-6-(D-ribitylamino)uracil---L-tyrosine 4-hydroxyphenyl transferase: Mefer_1391.
Step 2: 5-Amino-5-(4-hydroxybenzyl)-6-(D-ribitylimino)-5,6-dihydrouracil => 7,8-Didemethyl-8-hydroxy-5-deazariboflavin. 5-Amino-5-(4-hydroxybenzyl)-6-(D-ribitylimino)-5,6-dihydrouracil + S-Adenosyl-L-methionine <=> 7,8-Didemethyl-8-hydroxy-5-deazariboflavin + Ammonia + L-Methionine + 5'-Deoxyadenosine (R12162, EC 4.3.1.32). Catalysed by 7,8-didemethyl-8-hydroxy-5-deazariboflavin synthase: Mefer_0989.
Step 3: New starting compound: (2S)-2-Phospholactate => (2S)-Lactyl-2-diphospho-5'-guanosine. (2S)-2-Phospholactate + GTP <=> (2S)-Lactyl-2-diphospho-5'-guanosine + Diphosphate (R09397, EC 2.7.7.68). Catalysed by 2-phospho-L-lactate/phosphoenolpyruvate guanylyltransferase: Mefer_1466.
Step 4: (2S)-Lactyl-2-diphospho-5'-guanosine + 7,8-Didemethyl-8-hydroxy-5-deazariboflavin => Coenzyme F420-0. 7,8-Didemethyl-8-hydroxy-5-deazariboflavin + (2S)-Lactyl-2-diphospho-5'-guanosine <=> Coenzyme F420-0 + GMP (R09398, EC 2.7.8.28). Catalysed by LPPG:FO 2-phospho-L-lactate transferase: Mefer_0031.
Step 5: Coenzyme F420-0 => Coenzyme F420-1. Coenzyme F420-0 + GTP + L-Glutamate <=> Coenzyme F420-1 + GDP + Orthophosphate (R09399, EC 6.3.2.31). Catalysed by coenzyme F420-0:L-glutamate ligase / coenzyme F420-1:gamma-L-glutamate ligase: Mefer_1035.
Step 6: Coenzyme F420-1 => Coenzyme F420. Coenzyme F420-1 + GTP + L-Glutamate <=> Coenzyme F420 + GDP + Orthophosphate (R09400, EC 6.3.2.34). Catalysed by coenzyme F420-0:L-glutamate ligase / coenzyme F420-1:gamma-L-glutamate ligase: Mefer_1035.

## Methanofuran biosynthesis (module M00935, complete in this genome)
Step 1: D-Glyceraldehyde 3-phosphate => (5-Formylfuran-3-yl)methyl phosphate. (5-Formylfuran-3-yl)methyl phosphate + Orthophosphate + 2 H2O <=> 2 D-Glyceraldehyde 3-phosphate (R10935, EC 4.2.3.153). Catalysed by (5-formylfuran-3-yl)methyl phosphate synthase: Mefer_0778.
Step 2: (5-Formylfuran-3-yl)methyl phosphate => [5-(Aminomethyl)furan-3-yl]methyl phosphate. (5-Formylfuran-3-yl)methyl phosphate + L-Alanine <=> [5-(Aminomethyl)furan-3-yl]methyl phosphate + Pyruvate (R11038, EC 2.6.1.108). Catalysed by (5-formylfuran-3-yl)methyl phosphate transaminase: Mefer_0615.
Step 3: [5-(Aminomethyl)furan-3-yl]methyl phosphate => [5-(Aminomethyl)furan-3-yl]methyl diphosphate. [5-(Aminomethyl)furan-3-yl]methyl phosphate + ATP <=> [5-(Aminomethyl)furan-3-yl]methyl diphosphate + ADP (R11039, EC 2.7.4.31). Catalysed by 5-(aminomethyl)-3-furanmethanol phosphate kinase: Mefer_0695.
Step 4: New starting compound: L-Tyrosine => Tyramine. L-Tyrosine <=> Tyramine + CO2 (R00736, EC 4.1.1.25). Catalysed by tyrosine decarboxylase / aspartate 1-decarboxylase: Mefer_1281.
Step 5: Tyramine => gamma-Glutamyltyramine. ATP + Tyramine + L-Glutamate <=> ADP + Orthophosphate + gamma-Glutamyltyramine (R10902, EC 6.3.4.24). Catalysed by tyramine---L-glutamate ligase: Mefer_1180.
Step 6: [5-(Aminomethyl)furan-3-yl]methyl diphosphate + gamma-Glutamyltyramine => (4-{4-[2-(gamma-L-Glutamylamino)ethyl]phenoxymethyl}furan-2-yl)methanamine. [5-(Aminomethyl)furan-3-yl]methyl diphosphate + gamma-Glutamyltyramine <=> (4-{4-[2-(gamma-L-Glutamylamino)ethyl]phenoxymethyl}furan-2-yl)methanamine + Diphosphate (R11040, EC 2.5.1.131). Catalysed by (4-(4-[2-(gamma-L-glutamylamino)ethyl]phenoxymethyl)furan-2-yl)methanamine synthase: Mefer_0932.

## Pyrimidine ribonucleotide biosynthesis, UMP => UDP/UTP,CDP/CTP (module M00052, complete in this genome)
Step 1: UMP <=> UDP. ATP + UMP <=> ADP + UDP (R00158, EC 2.7.4.22). Catalysed by uridylate kinase: Mefer_0034.
Step 2: UDP <=> UTP. ATP + UDP <=> ADP + UTP (R00156, EC 2.7.4.6). Catalysed by nucleoside-diphosphate kinase: Mefer_0026.
Step 3: UTP => CTP. ATP + UTP + Ammonia <=> ADP + Orthophosphate + CTP (R00571, EC 6.3.4.2). Catalysed by CTP synthase: Mefer_0152. Alternatively: ATP + UTP + L-Glutamine + H2O <=> ADP + Orthophosphate + CTP + L-Glutamate (R00573, EC 6.3.4.2). Catalysed by CTP synthase: Mefer_0152.
Step 4: CTP <=> CDP. ATP + CDP <=> ADP + CTP (R00570, EC 2.7.4.6). Catalysed by nucleoside-diphosphate kinase: Mefer_0026.

## Molybdenum cofactor biosynthesis, GTP => molybdenum cofactor (module M00880, complete in this genome)
Step 1: GTP => (8S)-3',8-Cyclo-7,8-dihydroguanosine 5'-triphosphate. GTP + S-Adenosyl-L-methionine + Reduced acceptor <=> (8S)-3',8-Cyclo-7,8-dihydroguanosine 5'-triphosphate + 5'-Deoxyadenosine + L-Methionine + Acceptor (R09394, EC 4.1.99.22). Catalysed by GTP 3',8-cyclase: Mefer_0915.
Step 2: (8S)-3',8-Cyclo-7,8-dihydroguanosine 5'-triphosphate => Precursor Z. (8S)-3',8-Cyclo-7,8-dihydroguanosine 5'-triphosphate + H2O <=> Precursor Z + Diphosphate (R11372, EC 4.6.1.17). Catalysed by cyclic pyranopterin monophosphate synthase: Mefer_1148.
Step 3: Precursor Z => Molybdopterin. Precursor Z + 2 Thiocarboxy-[sulfur-carrier protein] <=> Molybdopterin + 2 Sulfur-carrier protein (R09395, EC 2.8.1.12). Catalysed by molybdopterin synthase catalytic subunit: Mefer_1075.
Step 4: Molybdopterin => Adenylated molybdopterin. ATP + Molybdopterin <=> Diphosphate + Adenylated molybdopterin (R09726, EC 2.7.7.75). Catalysed by molybdopterin adenylyltransferase: Mefer_0189.
Step 5: Adenylated molybdopterin => Molybdoenzyme molybdenum cofactor. Adenylated molybdopterin + Molybdate <=> Molybdoenzyme molybdenum cofactor + AMP + H2O (R09735, EC 2.10.1.1). Catalysed by molybdopterin molybdotransferase: Mefer_1404, Mefer_1467.

## Thiamine biosynthesis, archaea, AIR (+ NAD+) => TMP/TPP (module M00896, complete in this genome)
Step 1: Glycine + NAD+ => ADP-5-ethyl-4-methylthiazole-2-carboxylate. NAD+ + Glycine + Hydrogen sulfide <=> Nicotinamide + ADP-5-ethyl-4-methylthiazole-2-carboxylate + 3 H2O (R12026, EC 2.4.2.59). Catalysed by sulfide-dependent adenosine diphosphate thiazole synthase: Mefer_1385.
Step 2: ADP-5-ethyl-4-methylthiazole-2-carboxylate => 2-(2-Carboxy-4-methylthiazol-5-yl)ethyl phosphate. Reaction R10711. No gene is listed for this step.
Step 3: New starting compound: Aminoimidazole ribotide => 4-Amino-2-methyl-5-(phosphooxymethyl)pyrimidine. Aminoimidazole ribotide + S-Adenosyl-L-methionine <=> 4-Amino-2-methyl-5-(phosphooxymethyl)pyrimidine + 5'-Deoxyadenosine + L-Methionine + Formate + CO (R03472, EC 4.1.99.17). Catalysed by phosphomethylpyrimidine synthase: Mefer_0126.
Step 4: 4-Amino-2-methyl-5-(phosphooxymethyl)pyrimidine => 4-Amino-5-hydroxymethyl-2-methylpyrimidine diphosphate. ATP + 4-Amino-2-methyl-5-(phosphooxymethyl)pyrimidine <=> ADP + 4-Amino-5-hydroxymethyl-2-methylpyrimidine diphosphate (R04509, EC 2.7.4.7). Catalysed by hydroxymethylpyrimidine kinase / phosphomethylpyrimidine kinase / thiamine-phosphate diphosphorylase: Mefer_0443.
Step 5: 4-Amino-5-hydroxymethyl-2-methylpyrimidine diphosphate + 2-(2-Carboxy-4-methylthiazol-5-yl)ethyl phosphate => Thiamin monophosphate. 4-Amino-5-hydroxymethyl-2-methylpyrimidine diphosphate + 2-(2-Carboxy-4-methylthiazol-5-yl)ethyl phosphate <=> Thiamin monophosphate + Diphosphate + CO2 (R10712, EC 2.5.1.3). Catalysed by hydroxymethylpyrimidine kinase / phosphomethylpyrimidine kinase / thiamine-phosphate diphosphorylase: Mefer_0443.
Step 6: Thiamin monophosphate => Thiamin diphosphate. ATP + Thiamin monophosphate <=> ADP + Thiamin diphosphate (R00617, EC 2.7.4.16). Catalysed by thiamine-monophosphate kinase: Mefer_1244.

## Coenzyme M biosynthesis (module M00358, complete in this genome)
Step 1: Phosphoenolpyruvate => (2R)-O-Phospho-3-sulfolactate. (2R)-O-Phospho-3-sulfolactate <=> Sulfite + Phosphoenolpyruvate (R07476, EC 4.4.1.19). Catalysed by phosphosulfolactate synthase: Mefer_0102.
Step 2: (2R)-O-Phospho-3-sulfolactate => (2R)-3-Sulfolactate. (2R)-O-Phospho-3-sulfolactate + H2O <=> (2R)-3-Sulfolactate + Orthophosphate (R05789, EC 3.1.3.71). Catalysed by 2-phosphosulfolactate phosphatase: Mefer_0815.
Step 3: (2R)-3-Sulfolactate => 3-Sulfopyruvate. (2R)-3-Sulfolactate + NAD+ <=> 3-Sulfopyruvate + NADH + H+ (R07136, EC 1.1.1.337). Catalysed by L-2-hydroxycarboxylate dehydrogenase (NAD+): Mefer_1396.
Step 4: 3-Sulfopyruvate => Sulfoacetaldehyde. 3-Sulfopyruvate <=> Sulfoacetaldehyde + CO2 (R05774, EC 4.1.1.79). Catalysed by sulfopyruvate decarboxylase subunit alpha: Mefer_0101; sulfopyruvate decarboxylase subunit beta: Mefer_0100.
Step 5: Sulfoacetaldehyde => Coenzyme M. Reaction R09153. No gene is listed for this step.

## Adenine ribonucleotide biosynthesis, IMP => ADP,ATP (module M00049, complete in this genome)
Step 1: IMP => N6-(1,2-Dicarboxyethyl)-AMP. GTP + IMP + L-Aspartate <=> GDP + Orthophosphate + N6-(1,2-Dicarboxyethyl)-AMP (R01135, EC 6.3.4.4). Catalysed by adenylosuccinate synthase: Mefer_0803.
Step 2: N6-(1,2-Dicarboxyethyl)-AMP => AMP. N6-(1,2-Dicarboxyethyl)-AMP <=> Fumarate + AMP (R01083, EC 4.3.2.2). Catalysed by adenylosuccinate lyase: Mefer_0765.
Step 3: AMP => ADP. ATP + AMP <=> 2 ADP (R00127, EC 2.7.4.3). Catalysed by adenylate kinase: Mefer_0672; adenylate kinase: Mefer_0111.
Step 4: ADP => ATP. ATP + NDP <=> ADP + Nucleoside triphosphate (R00331, EC 2.7.4.6). Catalysed by nucleoside-diphosphate kinase: Mefer_0026.

## Cobalamin biosynthesis, aerobic, uroporphyrinogen III => precorrin 2 => cobyrinate a,c-diamide (module M00925, partly present)
Step 1: Uroporphyrinogen III => Precorrin 2. Reaction R03194 (Mefer_0849), as in step 1 of module M00924.
Step 2: Precorrin 2 => Precorrin 3A. S-Adenosyl-L-methionine + Precorrin 2 <=> S-Adenosyl-L-homocysteine + Precorrin 3A + H+ (R03948, EC 2.1.1.130). Catalysed by precorrin-2/cobalt-factor-2 C20-methyltransferase: Mefer_1034.
Step 3: Precorrin 3A => Precorrin 3B. Reaction R05217. No gene is listed for this step.
Step 4: Precorrin 3B => Precorrin 4. S-Adenosyl-L-methionine + Precorrin 3B <=> S-Adenosyl-L-homocysteine + Precorrin 4 (R05180, EC 2.1.1.131). Catalysed by precorrin-3B C17-methyltransferase / cobalt-factor III methyltransferase: Mefer_1178.
Step 5: Precorrin 4 => Precorrin 5. S-Adenosyl-L-methionine + Precorrin 4 <=> S-Adenosyl-L-homocysteine + Precorrin 5 (R05181, EC 2.1.1.133). Catalysed by precorrin-4/cobalt-precorrin-4 C11-methyltransferase: Mefer_1523.
Step 6: Precorrin 5 => Precorrin 6X. Reaction R05219. No gene is listed for this step.
Step 7: Precorrin 6X => Precorrin 6Y. Precorrin 6Y + NADP+ <=> Precorrin 6X + NADPH + H+ (R05150, EC 1.3.1.54). Catalysed by precorrin-6A/cobalt-precorrin-6A reductase: Mefer_0798.
Step 8: Precorrin 6Y => Precorrin 8X. Reaction R05149. No gene is listed for this step.
Step 9: Precorrin 8X <=> Hydrogenobyrinate (R05177, EC 5.4.99.61). Catalysed by precorrin-8X/cobalt-precorrin-8 methylmutase: Mefer_0764.
Step 10: Hydrogenobyrinate => Hydrogenobyrinate a,c diamide. Hydrogenobyrinate + 2 L-Glutamine + 2 ATP + 2 H2O <=> Hydrogenobyrinate a,c diamide + 2 Orthophosphate + 2 L-Glutamate + 2 ADP (R05224, EC 6.3.5.9). Catalysed by cobyrinic acid a,c-diamide synthase: Mefer_0145.
Step 11: Hydrogenobyrinate a,c diamide => Cob(II)yrinate a,c diamide. Hydrogenobyrinate a,c diamide + Cobalt ion + ATP + H2O <=> Cob(II)yrinate a,c diamide + Orthophosphate + ADP + H+ (R05227, EC 6.6.1.2). Catalysed by cobaltochelatase CobN: Mefer_0187, Mefer_1199.

## Siroheme biosynthesis, glutamyl-tRNA => siroheme (module M00846, partly present)
Step 1: L-Glutamyl-tRNA(Glu) => (S)-4-Amino-5-oxopentanoate. L-Glutamyl-tRNA(Glu) + NADPH + H+ <=> (S)-4-Amino-5-oxopentanoate + tRNA(Glu) + NADP+ (R04109, EC 1.2.1.70). Catalysed by glutamyl-tRNA reductase: Mefer_0496.
Step 2: (S)-4-Amino-5-oxopentanoate => 5-Aminolevulinate. 5-Aminolevulinate <=> (S)-4-Amino-5-oxopentanoate (R02272, EC 5.4.3.8). Catalysed by glutamate-1-semialdehyde 2,1-aminomutase: Mefer_1387.
Step 3: 5-Aminolevulinate => Porphobilinogen. 2 5-Aminolevulinate <=> Porphobilinogen + 2 H2O (R00036, EC 4.2.1.24). Catalysed by porphobilinogen synthase: Mefer_0258.
Step 4: Porphobilinogen => Hydroxymethylbilane. 4 Porphobilinogen + H2O <=> Hydroxymethylbilane + 4 Ammonia (R00084, EC 2.5.1.61). Catalysed by hydroxymethylbilane synthase: Mefer_0770.
Step 5: Hydroxymethylbilane => Uroporphyrinogen III. Hydroxymethylbilane <=> Uroporphyrinogen III + H2O (R03165, EC 4.2.1.75). Catalysed by uroporphyrinogen-III synthase: Mefer_1494.
Step 6: Uroporphyrinogen III => Precorrin 2. Reaction R03194 (Mefer_0849), as in step 1 of module M00924.
Step 7: Precorrin 2 => Sirohydrochlorin. Reaction R03947 (Mefer_0978), as in step 2 of module M00924.
Step 8: Sirohydrochlorin => Siroheme. Reaction R02864. No gene is listed for this step.

## NAD biosynthesis, aspartate => quinolinate => NAD (module M00115, partly present)
Step 1: L-Aspartate => Iminoaspartate. L-Aspartate + NAD+ <=> Iminoaspartate + NADH + H+ (R07410, EC 1.4.1.21). Catalysed by aspartate dehydrogenase: Mefer_0063. Alternatively: L-Aspartate + NADP+ <=> Iminoaspartate + NADPH + H+ (R07407, EC 1.4.1.21). Catalysed by aspartate dehydrogenase: Mefer_0063.
Step 2: Iminoaspartate => Quinolinate. Quinolinate + 2 H2O + Orthophosphate <=> Iminoaspartate + Glycerone phosphate (R04292, EC 2.5.1.72). Catalysed by quinolinate synthase: Mefer_1312.
Step 3: Quinolinate => Nicotinate D-ribonucleotide. Nicotinate D-ribonucleotide + Diphosphate + CO2 <=> Quinolinate + 5-Phospho-alpha-D-ribose 1-diphosphate (R03348, EC 2.4.2.19). Catalysed by nicotinate-nucleotide pyrophosphorylase (carboxylating): Mefer_0719.
Step 4: Nicotinate D-ribonucleotide => Deamino-NAD+. Reaction R03005. No gene is listed for this step.
Step 5: Deamino-NAD+ => NAD+. ATP + Deamino-NAD+ + Ammonia <=> AMP + Diphosphate + NAD+ (R00189, EC 6.3.1.5). Catalysed by NAD+ synthase: Mefer_0664.

## Riboflavin biosynthesis, fungi, GTP => riboflavin/FMN/FAD (module M00911, partly present)
Step 1: GTP => 2,5-Diamino-6-(5-phospho-D-ribosylamino)pyrimidin-4(3H)-one. Reaction R00425. No gene is listed for this step.
Step 2: 2,5-Diamino-6-(5-phospho-D-ribosylamino)pyrimidin-4(3H)-one => 2,5-Diamino-6-(5-phospho-D-ribitylamino)pyrimidin-4(3H)-one. 2,5-Diamino-6-(5-phospho-D-ribosylamino)pyrimidin-4(3H)-one + NADH + H+ <=> 2,5-Diamino-6-(5-phospho-D-ribitylamino)pyrimidin-4(3H)-one + NAD+ (R09375, EC 1.1.1.302). Catalysed by 2,5-diamino-6-(ribosylamino)-4(3H)-pyrimidinone 5'-phosphate reductase: Mefer_0630. Alternatively: 2,5-Diamino-6-(5-phospho-D-ribosylamino)pyrimidin-4(3H)-one + NADPH + H+ <=> 2,5-Diamino-6-(5-phospho-D-ribitylamino)pyrimidin-4(3H)-one + NADP+ (R09376, EC 1.1.1.302). Catalysed by 2,5-diamino-6-(ribosylamino)-4(3H)-pyrimidinone 5'-phosphate reductase: Mefer_0630.
Step 3: 2,5-Diamino-6-(5-phospho-D-ribitylamino)pyrimidin-4(3H)-one => 5-Amino-6-(5'-phospho-D-ribitylamino)uracil. Reaction R09377. No gene is listed for this step.
Step 4: 5-Amino-6-(5'-phospho-D-ribitylamino)uracil => 5-Amino-6-(1-D-ribitylamino)uracil. Reaction R07280. No gene is listed for this step.
Step 5: New starting compound: D-Ribulose 5-phosphate => L-3,4-Dihydroxybutan-2-one 4-phosphate. D-Ribulose 5-phosphate <=> L-3,4-Dihydroxybutan-2-one 4-phosphate + Formate (R07281, EC 4.1.99.12). Catalysed by 3,4-dihydroxy 2-butanone 4-phosphate synthase: Mefer_0603.
Step 6: 5-Amino-6-(1-D-ribitylamino)uracil + L-3,4-Dihydroxybutan-2-one 4-phosphate => 6,7-Dimethyl-8-(D-ribityl)lumazine. 5-Amino-6-(1-D-ribitylamino)uracil + L-3,4-Dihydroxybutan-2-one 4-phosphate <=> 6,7-Dimethyl-8-(D-ribityl)lumazine + 2 H2O + Orthophosphate (R04457, EC 2.5.1.78). Catalysed by 6,7-dimethyl-8-ribityllumazine synthase: Mefer_0557.
Step 7: 6,7-Dimethyl-8-(D-ribityl)lumazine => Riboflavin. 2 6,7-Dimethyl-8-(D-ribityl)lumazine <=> Riboflavin + 5-Amino-6-(1-D-ribitylamino)uracil (R00066, EC 2.5.1.9). Catalysed by riboflavin synthase: Mefer_0231.
Step 8: Riboflavin => FMN. Reaction R00549. No gene is listed for this step.
Step 9: FMN => FAD. Reaction R00161. No gene is listed for this step.

## Coenzyme A biosynthesis, archaea, 2-oxoisovalerate => 4-phosphopantoate => CoA (module M00914, partly present)
Step 1: 3-Methyl-2-oxobutanoic acid => 2-Dehydropantoate. Reaction R01226. No gene is listed for this step.
Step 2: 2-Dehydropantoate => (R)-Pantoate. Reaction R02472. No gene is listed for this step.
Step 3: (R)-Pantoate => (R)-4-Phosphopantoate. ATP + (R)-Pantoate <=> ADP + (R)-4-Phosphopantoate (R09378, EC 2.7.1.169). Catalysed by pantoate kinase: Mefer_0856.
Step 4: (R)-4-Phosphopantoate => D-4'-Phosphopantothenate. ATP + (R)-4-Phosphopantoate + beta-Alanine <=> AMP + Diphosphate + D-4'-Phosphopantothenate (R09379, EC 6.3.2.36). Catalysed by 4-phosphopantoate---beta-alanine ligase: Mefer_0471.
Step 5: D-4'-Phosphopantothenate => (R)-4'-Phosphopantothenoyl-L-cysteine. CTP + D-4'-Phosphopantothenate + L-Cysteine <=> CMP + Diphosphate + (R)-4'-Phosphopantothenoyl-L-cysteine (R04231, EC 6.3.2.5). Catalysed by phosphopantothenoylcysteine decarboxylase / phosphopantothenate---cysteine ligase: Mefer_0061.
Step 6: (R)-4'-Phosphopantothenoyl-L-cysteine => Pantetheine 4'-phosphate. (R)-4'-Phosphopantothenoyl-L-cysteine <=> Pantetheine 4'-phosphate + CO2 (R03269, EC 4.1.1.36). Catalysed by phosphopantothenoylcysteine decarboxylase / phosphopantothenate---cysteine ligase: Mefer_0061.
Step 7: Pantetheine 4'-phosphate => Dephospho-CoA. ATP + Pantetheine 4'-phosphate <=> Diphosphate + Dephospho-CoA (R03035, EC 2.7.7.3). Catalysed by pantetheine-phosphate adenylyltransferase: Mefer_0119.
Step 8: Dephospho-CoA => CoA. GTP + Dephospho-CoA <=> GDP + CoA (R12608, EC 2.7.1.237). Catalysed by GTP-dependent dephospho-CoA kinase: Mefer_0874.

## Coenzyme F430 biosynthesis, sirohydrochlorin => coenzyme F430 (module M00836, partly present)
Step 1: Sirohydrochlorin => Nickel-sirohydrochlorin. Sirohydrochlorin + Nickel(2+) <=> Nickel-sirohydrochlorin + 2 H+ (R11626, EC 4.99.1.11). Catalysed by sirohydrochlorin cobalto/nickelchelatase: Mefer_0855.
Step 2: Nickel-sirohydrochlorin => Nickel-sirohydrochlorin a,c-diamide. Reaction R11627. No gene is listed for this step.
Step 3: Nickel-sirohydrochlorin a,c-diamide => 15,17(3)-Seco-F430-17(3)-acid. ATP + Nickel-sirohydrochlorin a,c-diamide + 3 Reduced acceptor + H2O <=> ADP + Orthophosphate + 15,17(3)-Seco-F430-17(3)-acid + 3 Acceptor (R11628, EC 6.3.3.7). Catalysed by Ni-sirohydrochlorin a,c-diamide reductive cyclase subunit CfbD: Mefer_1398.
Step 4: 15,17(3)-Seco-F430-17(3)-acid => Coenzyme F430. 15,17(3)-Seco-F430-17(3)-acid + ATP <=> Coenzyme F430 + ADP + Orthophosphate (R11629, EC 6.4.1.9). Catalysed by coenzyme F430 synthetase: Mefer_0369.

## Further reactions
  L-Glutamate => L-Glutamyl-tRNA(Glu). tRNA(Glu) + L-Glutamate + ATP <=> L-Glutamyl-tRNA(Glu) + Diphosphate + AMP (R05578, EC 6.1.1.17). Catalysed by glutamyl-tRNA synthetase: Mefer_0007.
  Adenylyl-[sulfur-carrier protein] => Thiocarboxy-[sulfur-carrier protein]. [Enzyme]-S-sulfanylcysteine + Adenylyl-[sulfur-carrier protein] + Reduced acceptor <=> AMP + Thiocarboxy-[sulfur-carrier protein] + [Enzyme]-cysteine + Acceptor (R07461, EC 2.8.1.4). Catalysed by tRNA uracil 4-sulfurtransferase: Mefer_0763.
  4-Hydroxy-3-polyprenylbenzoate => 2-Polyprenylphenol. 2-Polyprenylphenol + CO2 <=> 4-Hydroxy-3-polyprenylbenzoate (R04985, EC 4.1.1.98). Catalysed by flavin prenyltransferase: Mefer_0353.
  Adenosyl cobyrinate a,c diamide => Adenosyl cobyrinate hexaamide. Adenosyl cobyrinate a,c diamide + 4 L-Glutamine + 4 ATP + 4 H2O <=> Adenosyl cobyrinate hexaamide + 4 L-Glutamate + 4 Orthophosphate + 4 ADP (R05225, EC 6.3.5.10). Catalysed by adenosylcobyric acid synthase: Mefer_1585.
  Adenosyl cobyrinate hexaamide => Adenosyl cobinamide. ATP + Adenosyl cobyrinate hexaamide + (R)-1-Aminopropan-2-ol <=> ADP + Orthophosphate + Adenosyl cobinamide (R07302, EC 6.3.1.10). Catalysed by adenosylcobinamide-phosphate synthase: Mefer_1420.
  Adenosyl cobyrinate hexaamide => Adenosyl cobinamide phosphate. Adenosyl cobyrinate hexaamide + D-1-Aminopropan-2-ol O-phosphate + ATP <=> Adenosyl cobinamide phosphate + ADP + Orthophosphate (R06529, EC 6.3.1.10). Catalysed by adenosylcobinamide-phosphate synthase: Mefer_1420.
  Adenosine-GDP-cobinamide + alpha-Ribazole => Cobamide coenzyme. Cobamide coenzyme + GMP <=> Adenosine-GDP-cobinamide + alpha-Ribazole (R05223, EC 2.7.8.26). Catalysed by adenosylcobinamide-GDP ribazoletransferase: Mefer_0184.
  D-Glucose 1-phosphate => UDP-glucose. UTP + D-Glucose 1-phosphate <=> Diphosphate + UDP-glucose (R00289, EC 2.7.7.9). Catalysed by UTP--glucose-1-phosphate uridylyltransferase: Mefer_0534.
  UDP-glucose => UDP-glucuronate. UDP-glucose + H2O + 2 NAD+ <=> UDP-glucuronate + 2 NADH + 2 H+ (R00286, EC 1.1.1.22). Catalysed by UDPglucose 6-dehydrogenase: Mefer_0525.
  Dethiobiotin => Biotin. Dethiobiotin + Sulfur donor + 2 S-Adenosyl-L-methionine + 2 e- + 2 H+ <=> Biotin + 2 L-Methionine + 2 5'-Deoxyadenosine (R01078, EC 2.8.1.6). Catalysed by biotin synthase: Mefer_1526.
  L-Valine <=> 3-Methyl-2-oxobutanoic acid. L-Valine + 2-Oxoglutarate <=> 3-Methyl-2-oxobutanoic acid + L-Glutamate (R01214, EC 2.6.1.42). Catalysed by branched-chain amino acid aminotransferase: Mefer_0910.
  L-Aspartate => beta-Alanine. L-Aspartate <=> beta-Alanine + CO2 (R00489, EC 4.1.1.11). Catalysed by tyrosine decarboxylase / aspartate 1-decarboxylase: Mefer_1281.
  Tetrahydrofolate => 5,10-Methylenetetrahydrofolate. 5,10-Methylenetetrahydrofolate + Glycine + H2O <=> Tetrahydrofolate + L-Serine (R00945, EC 2.1.2.1). Catalysed by glycine hydroxymethyltransferase: Mefer_0958.
  D-Ribose 5-phosphate + D-Glyceraldehyde 3-phosphate + L-Glutamine => Pyridoxal phosphate. D-Ribose 5-phosphate + D-Glyceraldehyde 3-phosphate + L-Glutamine <=> Pyridoxal phosphate + L-Glutamate + 3 H2O + Orthophosphate (R10089, EC 4.3.3.6). Catalysed by pyridoxal 5'-phosphate synthase pdxS subunit: Mefer_0621; pyridoxal 5'-phosphate synthase pdxT subunit: Mefer_0727.
  7,8-Dihydroneopterin 3'-triphosphate => 6-Pyruvoyltetrahydropterin. 7,8-Dihydroneopterin 3'-triphosphate <=> 6-Pyruvoyltetrahydropterin + Triphosphate (R04286, EC 4.2.3.12). Catalysed by 6-pyruvoyltetrahydropterin/6-carboxytetrahydropterin synthase: Mefer_0047.
  4-Methyl-5-(2-phosphooxyethyl)thiazole + 4-Amino-5-hydroxymethyl-2-methylpyrimidine diphosphate => Thiamin monophosphate. 4-Amino-5-hydroxymethyl-2-methylpyrimidine diphosphate + 4-Methyl-5-(2-phosphooxyethyl)thiazole <=> Diphosphate + Thiamin monophosphate (R03223, EC 2.5.1.3). Catalysed by hydroxymethylpyrimidine kinase / phosphomethylpyrimidine kinase / thiamine-phosphate diphosphorylase: Mefer_0443.
  NAD+ => NADP+. ATP + NAD+ <=> ADP + NADP+ (R00104, EC 2.7.1.23). Catalysed by NAD+ kinase: Mefer_0065.
  6-Hydroxymethyl-7,8-dihydropterin diphosphate => N-[(7,8-Dihydropterin-6-yl)methyl]-4-(beta-D-ribofuranosyl)aniline 5'-phosphate. 6-Hydroxymethyl-7,8-dihydropterin diphosphate + 4-(beta-D-Ribofuranosyl)aniline 5'-phosphate <=> N-[(7,8-Dihydropterin-6-yl)methyl]-4-(beta-D-ribofuranosyl)aniline 5'-phosphate + Diphosphate (R10339, EC 2.5.1.105). Catalysed by 7,8-dihydropterin-6-yl-methyl-4-(beta-D-ribofuranosyl)aminobenzene 5'-phosphate synthase: Mefer_1190.
  4-Amino-5-hydroxymethyl-2-methylpyrimidine => 4-Amino-2-methyl-5-(phosphooxymethyl)pyrimidine. ATP + 4-Amino-5-hydroxymethyl-2-methylpyrimidine <=> ADP + 4-Amino-2-methyl-5-(phosphooxymethyl)pyrimidine (R03471, EC 2.7.1.49). Catalysed by hydroxymethylpyrimidine kinase / phosphomethylpyrimidine kinase / thiamine-phosphate diphosphorylase: Mefer_0443.
  Enzyme N6-(dihydrolipoyl)lysine <=> Enzyme N6-(lipoyl)lysine. Enzyme N6-(dihydrolipoyl)lysine + NAD+ <=> Enzyme N6-(lipoyl)lysine + NADH + H+ (R07618, EC 1.8.1.4). Catalysed by dihydrolipoyl dehydrogenase: Mefer_0246.
  L-Methionine => S-Adenosyl-L-methionine. Orthophosphate + Diphosphate + S-Adenosyl-L-methionine <=> ATP + L-Methionine + H2O (R00177, EC 2.5.1.6). Catalysed by S-adenosylmethionine synthetase: Mefer_0283.
  5,6,7,8-Tetrahydromethanopterin => Tetrahydrosarcinapterin. ATP + 5,6,7,8-Tetrahydromethanopterin + L-Glutamate <=> ADP + Orthophosphate + Tetrahydrosarcinapterin (R09594, EC 6.3.2.33). Catalysed by tetrahydromethanopterin:alpha-L-glutamate ligase: Mefer_0208.
  7,8-Dihydromethanopterin => 5,6,7,8-Tetrahydromethanopterin. 5,6,7,8-Tetrahydromethanopterin + Acceptor <=> 7,8-Dihydromethanopterin + Reduced acceptor (R10802, EC 1.5.99.15). Catalysed by dihydromethanopterin reductase (acceptor): Mefer_0472.

## Modules complete in this genome
  Coenzyme M biosynthesis (M00358)
  Adenine ribonucleotide biosynthesis, IMP => ADP,ATP (M00049)
  De novo pyrimidine biosynthesis, glutamine (+ PRPP) => UMP (M00051)
  Pyrimidine ribonucleotide biosynthesis, UMP => UDP/UTP,CDP/CTP (M00052)
  F420 biosynthesis, archaea (M00378)
  2-Oxocarboxylic acid chain extension, 2-oxoglutarate => 2-oxoadipate => 2-oxopimelate => 2-oxosuberate (M00608)
  Molybdenum cofactor biosynthesis, GTP => molybdenum cofactor (M00880)
  Pyridoxal phosphate biosynthesis, R5P + glyceraldehyde-3P + glutamine => pyridoxal-P (M00916)
  Methanofuran biosynthesis (M00935)
  Thiamine biosynthesis, archaea, AIR (+ NAD+) => TMP/TPP (M00896)
  Cobalamin biosynthesis, anaerobic, uroporphyrinogen III => sirohydrochlorin => cobyrinate a,c-diamide (M00924)
